. (ModelSEED/MicrobiomeNotebooks), a genome-scale metabolic model of an organism or community that the file does not name: subsystems with one or two reactions
The model file names no subsystems; reactions are grouped by the subsystem or pathway that their identifiers have in BiGG, VMH, KEGG or MetaCyc, so a group may be only a fragment of its pathway.

methylglyoxal degradation VI
- NAD + (R)-1,2-Propanediol <=> NADH + H+ + D-Lactaldehyde in the cytosol. (R)-Propane-1,2-diol:NAD+ oxidoreductase (EC 1.1.1.77), encoded by LIDFCI_15170.

superpathway of (Kdo)2-lipid A biosynthesis
- D-Arabinose5-phosphate <=> D-Ribulose5-phosphate in the cytosol. D-arabinose-5-phosphate aldose-ketose-isomerase (EC 5.3.1.13), encoded by LIDFCI_17745.

D-arabinose degradation II
- D-Arabinose <=> D-Ribulose in the cytosol. D-arabinose aldose-ketose-isomerase (EC 5.3.1.3), encoded by LIDFCI_09885.

Taurine and hypotaurine metabolism
- ATP + Acetate <=> ADP + Acetylphosphate in the cytosol. ATP:acetate phosphotransferase (EC 2.7.2.1, 2.7.2.15), encoded by LIDFCI_15655.
- Phosphate + Acetyl-CoA <=> CoA + Acetylphosphate in the cytosol. acetyl-CoA:phosphate acetyltransferase (EC 2.3.1.8), encoded by LIDFCI_15660.

2-deoxy-D-glucose 6-phosphate degradation
- NAD + 2-Deoxy-D-gluconate <=> NADH + H+ + 3-Dehydro-2-deoxy-D-gluconate in the cytosol. 2-deoxy-D-gluconate 3-dehydrogenase (EC 1.1.1.125), encoded by LIDFCI_18050.

spermine and spermidine degradation I
- Acetyl-CoA + Spermidine => CoA + H+ + N1-Acetylspermidine in the cytosol. Spermidine acetyltransferase (EC 2.3.1.57), encoded by LIDFCI_06685.

Inositol phosphate metabolism
- H2O + Inositol 1-phosphate => Phosphate + L-Inositol in the cytosol. 1D-myo-Inositol 1-phosphate phosphohydrolase (EC 3.1.3.25), encoded by LIDFCI_20130.
- H2O + Inositol 4-phosphate => Phosphate + L-Inositol in the cytosol. 1D-myo-Inositol 4-phosphate phosphohydrolase (EC 3.1.3.25), encoded by LIDFCI_20130.

poly(ribitol phosphate) wall teichoic acid biosynthesis I (B. subtilis)
- UDP-N-acetyl-D-mannosamine + Undecaprenyl diphospho N-acetyl-glucosamine <=> UDP + N-Acetyl-beta-D-mannosaminyl-1,4-N-acetyl-D- glucosaminyldiphosphoundecaprenol in the cytosol. UDP-N-acetyl-D-mannosamine:N-acetyl-beta-D-glucosaminyldiphosphoundecaprenol beta-1,4-N-acetylmannosaminyltransferase (EC 2.4.1.187), encoded by LIDFCI_08355.

Steroid hormone biosynthesis
- H2O + Estrone 3-sulfate <=> Sulfate + H+ + Estrone in the cytosol. Estrone 3-sulfate sulfohydrolase (EC 3.1.6.1, 3.1.6.2), encoded by LIDFCI_01680 or LIDFCI_11695 or LIDFCI_13345 or LIDFCI_16685 or LIDFCI_16705 or LIDFCI_16710 or LIDFCI_16715 or LIDFCI_17475 or LIDFCI_18710 or LIDFCI_18790 or LIDFCI_23360.

L-lysine biosynthesis I
- Pyruvate + L-Aspartate4-semialdehyde => 2 H2O + H+ + Dihydrodipicolinate in the cytosol. L-Aspartate-4-semialdehyde hydro-lyase (adding pyruvate and cyclizing) (EC 4.2.1.52), encoded by LIDFCI_07605 or LIDFCI_19955.

Carbon fixation in photosynthetic organisms
- Sedoheptulose 1,7-bisphosphate <=> Glycerone-phosphate + D-Erythrose4-phosphate in the cytosol. Sedoheptulose 1,7-bisphosphate D-glyceraldehyde-3-phosphate-lyase (EC 4.1.2.-, 4.1.2.13), encoded by LIDFCI_12050 or LIDFCI_00705 or LIDFCI_11850.
- D-fructose-6-phosphate + Glyceraldehyde3-phosphate <=> D-Xylulose5-phosphate + D-Erythrose4-phosphate in the cytosol. D-Fructose 6-phosphate:D-glyceraldehyde-3-phosphate glycolaldehyde transferase (EC 2.2.1.1), encoded by LIDFCI_05020.

Aminobenzoate degradation
- H2O + Benzamide => NH3 + Benzoate in the cytosol. Acylamide aminohydrolase (EC 3.5.1.4), encoded by LIDFCI_07750.
- H2O + 4-Nitrophenyl phosphate => Phosphate + PNP in the cytosol. 4-Nitrophenyl phosphate phosphohydrolase (EC 3.1.3.1, 3.1.3.2, 3.1.3.41), encoded by LIDFCI_01720 or LIDFCI_14180 or LIDFCI_14185 or LIDFCI_15580 or LIDFCI_18615.

Lipoic acid metabolism
- ATP + Lipoate => PPi + Lipoyl-AMP in the cytosol. ATP:lipoate adenylyltransferase (EC 2.7.7.63), encoded by LIDFCI_04800.
- ATP + (R)-Lipoic acid => PPi + Lipoyl-AMP in the cytosol. ATP:lipoate adenylyltransferase (EC 2.7.7.63), encoded by LIDFCI_04800.

superoxide radicals degradation
- O2 + H2O2 => 2 H+ + 2 O2- in the cytosol. Superoxide:superoxide oxidoreductase (EC 1.15.1.1), encoded by LIDFCI_08820 or LIDFCI_08820.

choline-O-sulfate degradation
- H2O + Choline sulfate => Sulfate + H+ + Choline in the cytosol. Choline sulfate sulfohydrolase (EC 3.1.6.6), encoded by LIDFCI_01665 or LIDFCI_01670.

rubber biosynthesis
- Isopentenyldiphosphate + Farnesyldiphosphate => PPi + H+ + trans,trans,cis-Geranylgeranyl diphosphate in the cytosol. Farnesyl diphosphate:Isopentenyl diphosphate farnesyl cistransferase (EC 2.5.1.-), encoded by LIDFCI_15485.

Sulfur metabolism
- H2O + 3-phosphoadenylylsulfate => Phosphate + APS in the cytosol. 3'-Phospho-5'-adenylyl sulfate 3'-phosphohydrolase (EC 3.1.3.7), encoded by LIDFCI_05315.
- 3-phosphoadenylylsulfate + trdrd => Adenosine 3-5-bisphosphate + H+ + Sulfite + trdox in the cytosol. adenosine 3',5'-bisphosphate,sulfite:oxidized-thioredoxin oxidoreductase (3'-phosphoadenosine-5'-phosphosulfate -forming) (EC 1.8.4.8), encoded by LIDFCI_01450 or LIDFCI_04595 or LIDFCI_04600 or LIDFCI_08750 or LIDFCI_10975 or LIDFCI_12720 or LIDFCI_22780.

Glutathione metabolism
- H2O + Cys-Gly <=> Glycine + L-Cysteine in the cytosol. L-cysteinylglycine dipeptidase (EC 3.4.11.1, 3.4.11.2, 3.4.11.23), encoded by LIDFCI_01910 or LIDFCI_06500 or LIDFCI_12360 or LIDFCI_22855 or LIDFCI_11765 or LIDFCI_13805.
- H2O2 + 2 GSH => 2 H2O + Oxidized glutathione in the cytosol. Glutathione:hydrogen-peroxide oxidoreductase (EC 1.11.1.9), encoded by LIDFCI_14060.

heterolactic fermentation
- NAD + 6-Phospho-D-gluconate => NADH + CO2 + D-Ribulose5-phosphate in the cytosol. rxn11040 (EC 1.1.1.343, 1.1.1.44), encoded by LIDFCI_05795.

Tyrosine metabolism
- H+ + Fumarate + Acetoacetate <=> H2O + Fumarylacetoacetate in the cytosol. 4-fumarylacetoacetate fumarylhydrolase (EC 3.7.1.2), encoded by LIDFCI_14460.
- H+ + L-Tyrosine => Tyramine + CO2 in the cytosol. L-tyrosine carboxy-lyase (tyramine-forming) (EC 4.1.1.25, 4.1.1.28), no gene assigned.

D-Alanine metabolism
- L-Alanine <=> D-Alanine in the cytosol. alanine racemase (EC 5.1.1.1), encoded by LIDFCI_13530.
- ATP + 2 D-Alanine => ADP + Phosphate + H+ + Ala-Ala in the cytosol. D-AlanineD-Alanine ligase (ADP-forming) (EC 6.3.2.4), encoded by LIDFCI_15550.

superpathway of methylglyoxal degradation
- D-Lactate + Ubiquinone-8 => Pyruvate + Ubiquinol-8 in the cytosol. D-lactate dehydrogenase (EC 1.1.-.-, 1.1.2.4, 1.1.5.-), encoded by LIDFCI_11585.

aerobic respiration I (cytochrome c)
- NADH + H+ + Ubiquinone-8 => NAD + Ubiquinol-8 in the cytosol. dihydronicotinamide adenine dinucleotide-coenzyme Q reductase (EC 1.6.5.2, 1.6.5.3, 1.6.5.9), encoded by LIDFCI_11400 or LIDFCI_21395.
- Succinate + Ubiquinone-8 => Fumarate + Ubiquinol-8 in the cytosol. fumarate reductase complex (i.e. FRD, involved in anaerobic respiration, repressed in aerobic respiration) (EC 1.3.5.1, 1.3.99.1), encoded by LIDFCI_19190 and LIDFCI_19195 and LIDFCI_19190 and LIDFCI_19185 and LIDFCI_19185.

vancomycin resistance I
- H2O + Ala-Ala <=> 2 D-Alanine in the cytosol. D-Ala-D-Ala dipeptidase (EC 3.4.13.22, 3.4.17.14), encoded by LIDFCI_19360.

acetoin degradation
- NAD + CoA + ACTN <=> NADH + Acetyl-CoA + H+ + Acetaldehyde in the cytosol. acetyl-CoA:acetoin O-acetyltransferase (EC 2.3.1.190), encoded by LIDFCI_04810 and LIDFCI_04810.

ophiobolin F biosynthesis
- Isopentenyldiphosphate + Geranylgeranyl diphosphate => PPi + H+ + pendp in the cytosol. geranylgeranyl-diphosphate:isopentenyl-diphosphate transtransferase (EC 2.5.1.81), encoded by LIDFCI_17930.

enterobacterial common antigen biosynthesis
- UDP-N-acetylglucosamine + Undecaprenylphosphate <=> UMP + Undecaprenyl diphospho N-acetyl-glucosamine in the cytosol. UDP-N-acetyl-D-glucosamine:undecaprenyl-phosphate N-acetyl-D-glucosamine phosphotransferase (EC 2.7.8.33), encoded by LIDFCI_16275 or LIDFCI_09090.

phenylmercury acetate degradation
- NADP + Hg <=> NADPH + H+ + Hg2+ in the cytosol. Hg:NADP+ oxidoreductase (EC 1.16.1.1), encoded by LIDFCI_11425 or LIDFCI_20455.

beta-Alanine metabolism
- L-Aspartate + H+ => CO2 + beta-Alanine in the cytosol. L-aspartate 1-carboxy-lyase (beta-alanine-forming) (EC 4.1.1.11, 4.1.1.15), encoded by LIDFCI_01310.
- ATP + beta-Alanine + Pantoate => PPi + AMP + 2 H+ + PAN in the cytosol. (R)-Pantoate:beta-alanine ligase (AMP-forming) (EC 6.3.2.1), encoded by LIDFCI_01305.

pyruvate to cytochrome bo oxidase electron transfer
- H2O + Pyruvate + Ubiquinone-8 => CO2 + Acetate + Ubiquinol-8 in the cytosol. pyruvic (cytochrome b1) dehydrogenase (EC 1.2.2.2, 1.2.5.1), encoded by LIDFCI_12460.

long-chain fatty acid activation
- ATP + CoA + ocdca => PPi + AMP + H+ + strcoa in the cytosol. acyl-coenzyme A ligase (EC 6.2.1.3), encoded by LIDFCI_05775 or LIDFCI_08720 or LIDFCI_16500 or LIDFCI_20240 or LIDFCI_23045.
- ATP + CoA + Myristic acid => PPi + AMP + H+ + Myristoyl-CoA in the cytosol. acyl-coenzyme A ligase (EC 6.2.1.3), encoded by LIDFCI_05775 or LIDFCI_08720 or LIDFCI_16500 or LIDFCI_20240 or LIDFCI_23045.

Carbon fixation pathways in prokaryotes
- FAD + Succinate + H+ => Fumarate + FADH2 in the cytosol. Succinate:(acceptor) oxidoreductase (EC 1.3.99.1), encoded by LIDFCI_19185 and LIDFCI_19190.

Glycerolipid metabolism
- NAD + Glycerol <=> NADH + H+ + D-Glyceraldehyde in the cytosol. Glycerol:NAD+ oxidoreductase (EC 1.1.1.-, 1.1.1.1, 1.1.1.21), encoded by LIDFCI_02010 or LIDFCI_09550.

Styrene degradation
- H2O + Acrylamide => NH3 + Acrylate in the cytosol. AMID5 (EC 3.5.1.4), encoded by LIDFCI_07750.

superpathway of histidine, purine, and pyrimidine biosynthesis
- S-Dihydroorotate + Ubiquinone-8 => Orotate + Ubiquinol-8 in the cytosol. (S)-dihydroorotate:quinone oxidoreductase (EC 1.3.3.1, 1.3.5.2), encoded by LIDFCI_07625.

9-decynoate biosynthesis
- ATP + Decanoate + ACP => PPi + AMP + H+ + Decanoyl-ACP in the cytosol. acyl-[acyl-carrier-protein] synthetase  (n-C10:0) (EC 6.2.1.20), encoded by LIDFCI_14975 or LIDFCI_17310.

muropeptide degradation
- L-alanine-D-glutamate <=> L-alanine-L-glutamate in the cytosol. L-alanyl-gamma-glutamate epimerase (EC 5.1.1.-, 5.1.1.20), encoded by LIDFCI_10065.

sedoheptulose bisphosphate bypass
- ATP + Sedoheptulose7-phosphate => ADP + H+ + Sedoheptulose 1,7-bisphosphate in the cytosol. ATP:Sedoheptulose 7-phosphate 1-phosphotransferase (EC 2.7.1.11), encoded by LIDFCI_00725 or LIDFCI_17325 or LIDFCI_23770.

superpathway of purine nucleotides de novo biosynthesis II
- ATP + Formate + GAR => ADP + Phosphate + H+ + N-Formyl-GAR in the cytosol. glycinamide ribonucleotide transformylase (EC 2.1.2.-), encoded by LIDFCI_08605.

pentose phosphate pathway (oxidative branch) I
- NADP + D-glucose-6-phosphate => NADPH + H+ + 6-phospho-D-glucono-1-5-lactone in the cytosol. D-glucose-6-phosphate:NADP+ 1-oxidoreductase (EC 1.1.1.363, 1.1.1.49), encoded by LIDFCI_05800.

Sphingolipid metabolism
- L-Serine + H+ + Palmitoyl-CoA => CoA + CO2 + 3-Dehydrosphinganine in the cytosol. Palmitoyl-CoA:L-serine C-palmitoyltransferase (decarboxylating) (EC 2.3.1.50), encoded by LIDFCI_07770.

lactate biosynthesis (archaea)
- Glyceraldehyde3-phosphate => Phosphate + enolaldehyde in the cytosol. RXN-8075, encoded by LIDFCI_14280.

thiazole biosynthesis II (aerobic bacteria)
- 1-deoxy-D-xylulose5-phosphate + Iminoglycine + C-terminal Gly-NH-CH(2)-C(O)SH residue => 2 H2O + H+ + (2R,5Z)-4-methyl-5-[2-(phosphonatooxy)ethylidene]-2,5-dihydro-1,3-thiazole-2-carboxylate + C-terminal Gly-Gly residue in the cytosol. thiazole synthase (EC 2.8.1.10), encoded by LIDFCI_08840.
- ATP + C-terminal Gly-Gly residue => PPi + Adenylated-ThiS-Proteins in the cytosol. ATP:[ThiS] adenylyltransferase (EC 2.7.7.73, 2.7.7.M15), encoded by LIDFCI_08855.

pyruvate fermentation to acetate and lactate I
- NAD + CoA + Pyruvate => NADH + CO2 + Acetyl-CoA in the cytosol. pyruvate:NAD+ 2-oxidoreductase (CoA-acetylating) (EC 1.2.1.-, 1.2.1.M10, 1.2.4.1), encoded by LIDFCI_18265.

superpathway of branched chain amino acid biosynthesis
- NADP + (2R)-2,3-dihydroxy-3-methylbutanoate <=> NADPH + H+ + (2S)-2-hydroxy-2-methyl-3-oxobutanoate in the cytosol. (R)-2,3-Dihydroxy-3-methylbutanoate:NADP+ oxidoreductase (isomerizing) (EC 1.1.1.86), encoded by LIDFCI_03340 or LIDFCI_23705.

ATP biosynthesis
- ADP [cytosol] + Phosphate [cytosol] + 4 H+ [extracellular] <=> H2O [cytosol] + ATP [cytosol] + 3 H+ [cytosol]. F(1)-ATPase (EC 3.6.3.14, 7.1.2.2), encoded by LIDFCI_10000 or LIDFCI_09975 or LIDFCI_09980 or LIDFCI_10005 or LIDFCI_09995 or LIDFCI_09990 or LIDFCI_09985.

superpathway of fucose and rhamnose degradation
- alpha-L-Rhamnose <=> beta-L-Rhamnose in the cytosol. RXN0-5306 (EC 5.1.3.-, 5.1.3.32), encoded by LIDFCI_00095 or LIDFCI_09900.
- 6-deoxy-alpha-L-galactopyranose <=> 6-deoxy-beta-L-galactopyranose in the cytosol. RXN0-5298 (EC 5.1.3.-, 5.1.3.29), encoded by LIDFCI_09900.

thiamine diphosphate biosynthesis I (E. coli)
- 2 H+ + 4-Amino-2-methyl-5-diphosphomethylpyrimidine + (2R,5Z)-4-methyl-5-[2-(phosphonatooxy)ethylidene]-2,5-dihydro-1,3-thiazole-2-carboxylate => CO2 + PPi + Thiamine phosphate in the cytosol. thiamin phosphate synthase (EC 2.5.1.3), encoded by LIDFCI_08835.

biotin biosynthesis II
- L-Lysine + 8-Amino-7-oxononanoate <=> 7-8-Diaminononanoate + Allysine in the cytosol. L-lysine:8-amino-7-oxononanoate aminotransferase (EC 2.6.1.105), encoded by LIDFCI_10880.

thiazole biosynthesis I (facultative anaerobic bacteria)
- NADPH + S-Adenosyl-L-methionine + L-Tyrosine => NADP + L-Methionine + p-Cresol + 5'-Deoxyadenosine + Iminoglycine in the cytosol. [c0] (EC 4.1.99.19), encoded by LIDFCI_08850.

methylerythritol phosphate pathway I
- H2O + 1-Hydroxy-2-methyl-2-butenyl 4-diphosphate + Oxidized-flavodoxins <=> 2 H+ + 2-C-methyl-D-erythritol2-4-cyclodiphosphate + Reduced-flavodoxins in the cytosol. [c0] (EC 1.17.7.3), encoded by LIDFCI_21420.

lipoate biosynthesis and incorporation III (Bacillus)
- Octanoyl-ACP + Gcv-H <=> H+ + ACP + N(6)-octanoyl-L-lysine residue in the cytosol. octanoyl:GcvH transferase (EC 2.3.1.181), encoded by LIDFCI_06635.

mycobacterial sulfolipid biosynthesis
- 3-phosphoadenylylsulfate + TRHL => Adenosine 3-5-bisphosphate + H+ + 2-O-sulfo-alpha,alpha-trehalose in the cytosol. [c0] (EC 2.8.2.37), encoded by LIDFCI_05340.

thioredoxin pathway
- NADP + Red-Thioredoxin <=> NADPH + H+ + Ox-Thioredoxin in the cytosol. NADPH-thioredoxin reductase (EC 1.8.1.9), encoded by LIDFCI_01440.

tetrahydromethanopterin biosynthesis
- 4-(beta-D-ribofuranosyl)-N-succinylaminobenzene 5'-phosphate <=> Fumarate + (1S)-1-(4-aminophenyl)-1,4-anhydro-5-O-phosphonato-D-ribitol in the cytosol. [c0] (EC 4.3.2.-), encoded by LIDFCI_14570.
- (1S)-1-(4-aminophenyl)-1,4-anhydro-5-O-phosphonato-D-ribitol + [1-(2-amino-7-methyl-4-oxo-7,8-dihydro-3H-pteridin-6-yl)]ethyl diphosphate => PPi + [1-(2-amino-7-methyl-4-oxo-7,8-dihydro-3H-pteridin-6-yl)]ethyl-4-(beta-D-ribofuranosyl)aminobenzene 5'-phosphate in the cytosol. [c0], encoded by LIDFCI_10625.

glycogen degradation I
- Phosphate + Maltotetraose <=> Glucose-1-phosphate + Amylotriose in the cytosol. maltodextrin phosphorylase (EC 2.4.1.1), encoded by LIDFCI_00735 or LIDFCI_09965.

thiazole component of thiamine diphosphate biosynthesis I
- L-Cysteine + Sulfur-Carrier-Proteins-ThiI => L-Alanine + C15812 in the cytosol. cysteine:[ThiI sulfur-carrier protein]-L-cysteine sulfurtransferase desulfurase, encoded by LIDFCI_17025.

archaetidylinositol biosynthesis
- Inositol 3-phosphate + 5'-O-[({[(2S)-2,3-bis{[(3R,7R,11R)-3,7,11,15-tetramethylhexadecyl]oxy}propoxy]phosphinato}oxy)phosphinato]cytidine => CMP + H+ + (2S)-2,3-bis{[(3R,7R,11R)-3,7,11,15-tetramethylhexadecyl]oxy}propyl (1S,2R,3S,4S,5R,6R)-2,3,4,6-tetrahydroxy-5-(phosphonatooxy)cyclohexyl phosphate in the cytosol. [c0] (EC 2.7.8.39), encoded by LIDFCI_11330.
- H2O + (2S)-2,3-bis{[(3R,7R,11R)-3,7,11,15-tetramethylhexadecyl]oxy}propyl (1S,2R,3S,4S,5R,6R)-2,3,4,6-tetrahydroxy-5-(phosphonatooxy)cyclohexyl phosphate => Phosphate + 2,3-O-diphytanyl-sn-glycero-1-phospho-myo-inositol in the cytosol. [c0], encoded by LIDFCI_11330.

phosphopantothenate biosynthesis III (archaebacteria)
- H2O + 3-Methyl-2-oxobutanoate + 5,10-Methylenetetrahydromethanopterin <=> 2-Dehydropantoate + H4MPT in the cytosol. [c0] (EC 2.1.2.11), encoded by LIDFCI_08650.

aminopropanol phosphate biosynthesis II
- H+ + L-2-Amino-acetoacetate => CO2 + Aminoacetone in the cytosol. L-2-amino-3-oxobutanoate decarboxylation (spontaneous), no gene assigned.

L-lysine degradation VII
- H2O2 + 2-Oxo-6-aminocaproate => H2O + CO2 + 5-Aminopentanoate in the cytosol. RXN-8243, no gene assigned.

coenzyme M biosynthesis I
- Sulfoacetaldehyde + L-Cysteine => 2-(sulfomethyl)thiazolidine-4-carboxylic acid + H2O in the cytosol. sulfomethyl thiazolidine synthase, no gene assigned.
- sulfoethylcysteine + H2O => NH3 + Pyruvate + CoM in the cytosol. coenzyme M synthase, no gene assigned.